Pyrimidine catabolism in Salmonella enterica subsp enterica serovar Agona str 72 A 52
Subsystem of AGORA2 Salmonella enterica subsp enterica serovar Agona str 72 A 52, a genome-scale metabolic model of Salmonella enterica subsp enterica serovar Agona str 72 A 52, version 2.01. It holds 16 reactions and 21 genes.

- 2-Deoxy-5-hydroxymethylcytidine-5-diphosphate + ATP ⇌ 2-Deoxy-5-hydroxymethylcytidine-5-triphosphate + ADP in the cytosol. ATP:2-deoxy-5-hydroxymethylcytidine-5-diphosphate phosphotransferase, encoded by WP_000963846.1.
- cytosine + H2O + H+ → Ammonium + uracil in the cytosol. Cytosine Deaminase (EC 3.5.4.1), encoded by WP_001180680.1 or SA72_RS10950.
- phosphate + Uridine ⇌ alpha-D-Ribose 1-phosphate + uracil in the cytosol. Pyrimidine-Nucleoside Phosphorylase (Uracil) (EC 2.4.2.2, 2.4.2.3), encoded by WP_001182428.1 or SA72_RS12220 or WP_000045169.1.
- dCTP + 2 H2O → dUMP + Ammonium + Diphosphate in the cytosol. dCTP aminohydrolase (dUMP-forming), encoded by WP_000553527.1 or SA72_RS25440.
- dUMP + H2O → Deoxyuridine + phosphate in the cytosol. 5-Nucleotidase (dUMP) (EC 3.1.3.5, 3.1.3.89), encoded by (SA72_RS23515 or SA72_RS20810 or SA72_RS19440) or SA72_RS18095.
- 5,6-dihydrouracil + H2O → N-carbamoyl-beta-alaninate + H+ in the cytosol. Dihydropyrimidinase (5, 6-Dihydrouracil) (EC 3.5.2.2), encoded by SA72_RS15465.
- 5,6-dihydrothymine + H2O → 3-Ureidoisobutyrate + H+ in the cytosol. Dihydropyrimidinase (Dihydrothymine) (EC 3.5.2.2), encoded by SA72_RS15465.
- dUTP + H2O → dUMP + H+ + Diphosphate in the cytosol. DUTP Diphosphatase (EC 3.6.1.-, 3.6.1.23, 3.6.1.9), encoded by (WP_000976078.1 or SA72_RS21770) or (WP_001281933.1 or SA72_RS22490 or WP_001747665.1).
- 5-Methylcytosine + H2O + H+ → Ammonium + Thymine in the cytosol. 5-Methylcytosine aminohydrolase (EC 3.5.4.1), encoded by SA72_RS10950 or WP_001180680.1.
- phosphate + Thymidine ⇌ 2-Deoxy-D-ribose 1-phosphate + Thymine in the cytosol. Thymidine Phosphorylase (EC 2.4.2.2, 2.4.2.4), encoded by WP_000477840.1 or SA72_RS23830.
- H2O + UMP → phosphate + Uridine in the cytosol. 5-Nucleotidase (UMP) (EC 3.1.3.5), encoded by SA72_RS23515 or SA72_RS19440 or SA72_RS20810.
- dCMP + H2O → Deoxycytidine + phosphate in the cytosol. 5-Nucleotidase (dCMP) (EC 3.1.3.5, 3.1.3.89), encoded by SA72_RS23515 or SA72_RS19440 or SA72_RS20810.
- Deoxycytidine + H2O + H+ → Deoxyuridine + Ammonium in the cytosol. Deoxycytidine Deaminase (EC 3.5.4.5), encoded by (SA72_RS25440 or WP_000553527.1) or SA72_RS19205.
- CMP + H2O → Cytidine + phosphate in the cytosol. 5-Nucleotidase (CMP) (EC 3.1.3.5, 3.1.3.91), encoded by SA72_RS23515 or SA72_RS20810 or SA72_RS19440.
- Cytidine + H2O + H+ → Ammonium + Uridine in the cytosol. Cytidine Deaminase (EC 3.5.4.5), encoded by (WP_000553527.1 or SA72_RS25440) or SA72_RS19205.
- dTMP + H2O → phosphate + Thymidine in the cytosol. 5-Nucleotidase (dTMP) (EC 3.1.3.35, 3.1.3.5, 3.1.3.89), encoded by SA72_RS20810 or SA72_RS19440 or SA72_RS23515.

Genes: WP_000963846.1, WP_001180680.1, SA72_RS10950, WP_000553527.1, SA72_RS25440, SA72_RS19205, SA72_RS15465, WP_000976078.1, SA72_RS21770, WP_001281933.1, SA72_RS22490, WP_001747665.1, SA72_RS23515, SA72_RS20810, SA72_RS19440, SA72_RS18095, WP_001182428.1, SA72_RS12220, WP_000045169.1, WP_000477840.1, SA72_RS23830